A KEGG organism pathway
Organism: Bradyrhizobium sp. SK17 (Prokaryotes > Bacteria > Alphaproteobacteria > Bradyrhizobium)
Derived from the reference map by orthology, which does not show that the pathway is active here.

Reaction sequence 1:
1. Nitrate => Nitrite. Nitrite + Acceptor + H2O <=> Nitrate + Reduced acceptor (R00798, EC 1.7.99.-). Catalysed by assimilatory nitrate reductase catalytic subunit: CWS35_20395.
2. Nitrite => Ammonia. Ammonia + 3 NAD+ + 2 H2O <=> Nitrite + 3 NADH + 3 H+ (R00787, EC 1.7.1.4). Catalysed by nitrite reductase [NAD(P)H] small subunit: nirD (CWS35_20390); nitrite reductase [NAD(P)H] large subunit: CWS35_20385. Alternatively: Ammonia + 3 NADP+ + 2 H2O <=> Nitrite + 3 NADPH + 3 H+ (R00789, EC 1.7.1.4). Catalysed by nitrite reductase [NAD(P)H] small subunit: nirD; nitrite reductase [NAD(P)H] large subunit: CWS35_20385.

The pathway described above: Nitrogen cycle - Bradyrhizobium sp. SK17
KEGG pathway brk01310
Class: Pathway map

Modules complete in this genome:
- Assimilatory nitrate reduction, nitrate => ammonia (M00531)
